2-Oxocarboxylic acid metabolism - Cololabis saira (Pacific saury)
KEGG pathway csai01210
Organism: Cololabis saira (Pacific saury) (Eukaryotes > Animals > Fishes > other Teleostei)
Genes are placed on KEGG's reference pathway by orthology. The organism may not use every step.
Class: Pathway map

2-Oxocarboxylic acids, also called 2-oxo acids and alpha-keto acids, are the most elementary set of metabolites that includes pyruvate (2-oxopropanoate), 2-oxobutanoate, oxaloacetate (2-oxosuccinate) and 2-oxoglutarate. This diagram illustrates the architecture of chain extension and modification reaction modules for 2-oxocarboxylic acids. The chain extension module RM001 is a tricarboxylic pathway where acetyl-CoA derived carbon is used to extend the chain length by one. The chain modification modules RM002 (including RM032) and RM033, together with a reductive amination step (RC00006 or RC00036), generate basic and branched-chain amino acids, respectively. The modification module RM030 is used in the biosynthesis of glucosinolates, a class of plant secondary metabolites, for conversion to oxime followed by addition of thio-glucose moiety. Furthermore, the chain extension from 2-oxoadipate to 2-oxosuberate is followed by coenzyme B biosynthesis in methonogenic archaea.

Citrate cycle, first carbon oxidation, oxaloacetate => 2-oxoglutarate (module M00010, complete in this genome):
(1) Oxaloacetate + Acetyl-CoA => Citrate. Citrate + CoA <=> Acetyl-CoA + H2O + Oxaloacetate (R00351, EC 2.3.3.1). Catalysed by citrate synthase: cs (133456759).
(2) Citrate => Isocitrate. Citrate <=> cis-Aconitate + H2O (R01325, EC 4.2.1.3). Catalysed by aconitate hydratase: aco2 (133418759), aco1 (133420299), 133421394. Then: Isocitrate <=> cis-Aconitate + H2O (R01900, EC 4.2.1.3). Catalysed by aconitate hydratase: aco2, aco1, 133421394. Alternatively: Citrate <=> Isocitrate (R01324, EC 4.2.1.3). Catalysed by aconitate hydratase: aco2, aco1, 133421394.
(3) Isocitrate => 2-Oxoglutarate. Isocitrate + NADP+ <=> Oxalosuccinate + NADPH + H+ (R01899, EC 1.1.1.42). Catalysed by isocitrate dehydrogenase: 133421662, idh2 (133444252), idh1 (133445791). Then: Oxalosuccinate <=> 2-Oxoglutarate + CO2 (R00268, EC 1.1.1.42). Catalysed by isocitrate dehydrogenase: 133421662, idh2, idh1. Alternatively: Isocitrate + NADP+ <=> 2-Oxoglutarate + CO2 + NADPH + H+ (R00267, EC 1.1.1.42). Catalysed by isocitrate dehydrogenase: 133421662, idh2, idh1. Alternatively: Isocitrate + NAD+ <=> 2-Oxoglutarate + CO2 + NADH + H+ (R00709, EC 1.1.1.41). Catalysed by isocitrate dehydrogenase (NAD+): idh3a (133444217), idh3b (133448882), idh3g (133457208), 133457335.

Further reactions:
- 3-Methyl-2-oxobutanoic acid <=> L-Valine. L-Valine + 2-Oxoglutarate <=> 3-Methyl-2-oxobutanoic acid + L-Glutamate (R01214, EC 2.6.1.42). Catalysed by branched-chain amino acid aminotransferase: bcat2 (133422658), bcat1 (133424488).
- (S)-3-Methyl-2-oxopentanoic acid <=> L-Isoleucine. L-Isoleucine + 2-Oxoglutarate <=> (S)-3-Methyl-2-oxopentanoic acid + L-Glutamate (R02199, EC 2.6.1.42). Catalysed by branched-chain amino acid aminotransferase: bcat2, bcat1.
- L-Glutamate => N-Acetyl-L-glutamate. Acetyl-CoA + L-Glutamate <=> CoA + N-Acetyl-L-glutamate (R00259, EC 2.3.1.1). Catalysed by N-acetylglutamate synthase: nags (133421521).
- N-Acetylornithine => L-Ornithine. N-Acetylornithine + H2O <=> Acetate + L-Ornithine (R00669, EC 3.5.1.14). Catalysed by aminoacylase: 133448561.
- 2-Oxoglutarate <=> L-Glutamate. L-Alanine + 2-Oxoglutarate <=> Pyruvate + L-Glutamate (R00258, EC 2.6.1.2). Catalysed by alanine transaminase: si:ch211-217a12.1 (133423250), 133452772, gpt (133452839).
- Links 2-Oxoglutarate + L-Phenylalanine and L-Glutamate + Phenylpyruvate. L-Phenylalanine + 2-Oxoglutarate <=> Phenylpyruvate + L-Glutamate (R00694, EC 2.6.1.1). Catalysed by aspartate aminotransferase, cytoplasmic: 133448833, got1 (133463893); aspartate aminotransferase, mitochondrial: got2b (133462668).
- Links 2-Oxoglutarate + L-Tyrosine and L-Glutamate + 3-(4-Hydroxyphenyl)pyruvate. L-Tyrosine + 2-Oxoglutarate <=> 3-(4-Hydroxyphenyl)pyruvate + L-Glutamate (R00734, EC 2.6.1.1). Catalysed by aspartate aminotransferase, cytoplasmic: 133448833, got1; aspartate aminotransferase, mitochondrial: got2b.
- 2-Oxoglutarate => Succinyl-CoA. 2-Oxoglutarate + CoA + NAD+ <=> Succinyl-CoA + CO2 + NADH + H+ (R08549, EC 1.2.1.105). Catalysed by 2-oxoglutarate dehydrogenase E1 component: 133450773, 133455139, ogdhl (133463701); dihydrolipoyl dehydrogenase: dldh (133444788); 2-oxoglutarate dehydrogenase E2 component (dihydrolipoamide succinyltransferase): dlst (133462878), 133464479.
- 2-Oxoadipate => Glutaryl-CoA. 2-Oxoadipate + CoA + NAD+ <=> Glutaryl-CoA + CO2 + NADH + H+ (R01933, EC 1.2.1.-). Catalysed by dihydrolipoyl dehydrogenase: dldh; 2-oxoglutarate dehydrogenase E2 component (dihydrolipoamide succinyltransferase): dlst, 133464479; 2-oxoadipate dehydrogenase E1 component: dhtkd1 (133443785).
- 2-Oxoadipate <=> L-2-Aminoadipate. L-2-Aminoadipate + 2-Oxoglutarate <=> 2-Oxoadipate + L-Glutamate (R01939, EC 2.6.1.39). Catalysed by kynurenine/2-aminoadipate aminotransferase: aadat (133420950).
- Pyruvate => Acetyl-CoA. Pyruvate + CoA + NAD+ <=> Acetyl-CoA + CO2 + NADH + H+ (R00209, EC 1.2.1.104). Catalysed by pyruvate dehydrogenase E1 component subunit alpha: pdha1b (133423603), pdha1a (133459530); pyruvate dehydrogenase E1 component subunit beta: pdhb (133449207); dihydrolipoyl dehydrogenase: dldh; pyruvate dehydrogenase E2 component (dihydrolipoyllysine-residue acetyltransferase): dlat (133459644).
- 3-Methyl-2-oxobutanoic acid => 2-Methylpropanoyl-CoA. 3-Methyl-2-oxobutanoic acid + CoA + NAD+ <=> 2-Methylpropanoyl-CoA + CO2 + NADH + H+ (R01210, EC 1.2.1.25). Catalysed by 2-oxoisovalerate dehydrogenase E1 component subunit alpha: bckdha (133441980); 2-oxoisovalerate dehydrogenase E1 component subunit beta: bckdhb (133440884); dihydrolipoyl dehydrogenase: dldh; 2-oxoisovalerate dehydrogenase E2 component (dihydrolipoyl transacylase): dbt (133458322).
- 2-Oxobutanoate <=> (S)-2-Aminobutanoate. (S)-2-Aminobutanoate + 2-Oxoglutarate <=> 2-Oxobutanoate + L-Glutamate (R10991, EC 2.6.1.42). Catalysed by branched-chain amino acid aminotransferase: bcat2, bcat1.
- 2-Oxobutanoate <=> (S)-2-Aminobutanoate. L-Alanine + 2-Oxobutanoate <=> Pyruvate + (S)-2-Aminobutanoate (R10992, EC 2.6.1.44). Catalysed by alanine-glyoxylate transaminase / (R)-3-amino-2-methylpropionate-pyruvate transaminase: 133454923, 133454924.
- (S)-3-Methyl-2-oxopentanoic acid => (S)-2-Methylbutanoyl-CoA. (S)-3-Methyl-2-oxopentanoic acid + CoA + NAD+ <=> (S)-2-Methylbutanoyl-CoA + CO2 + NADH + H+ (R03171, EC 1.2.1.25). Catalysed by 2-oxoisovalerate dehydrogenase E1 component subunit alpha: bckdha; 2-oxoisovalerate dehydrogenase E1 component subunit beta: bckdhb; dihydrolipoyl dehydrogenase: dldh; 2-oxoisovalerate dehydrogenase E2 component (dihydrolipoyl transacylase): dbt.
- Oxaloacetate <=> L-Aspartate. L-Aspartate + 2-Oxoglutarate <=> Oxaloacetate + L-Glutamate (R00355, EC 2.6.1.1). Catalysed by aspartate aminotransferase, cytoplasmic: 133448833, got1; aspartate aminotransferase, mitochondrial: got2b.
- 4-Methyl-2-oxopentanoate <=> L-Leucine. L-Leucine + 2-Oxoglutarate <=> 4-Methyl-2-oxopentanoate + L-Glutamate (R01090, EC 2.6.1.42). Catalysed by branched-chain amino acid aminotransferase: bcat2, bcat1.
- 4-Methyl-2-oxopentanoate => 3-Methylbutanoyl-CoA. 4-Methyl-2-oxopentanoate + CoA + NAD+ <=> 3-Methylbutanoyl-CoA + CO2 + NADH + H+ (R01651, EC 1.2.1.25). Catalysed by 2-oxoisovalerate dehydrogenase E1 component subunit alpha: bckdha; 2-oxoisovalerate dehydrogenase E1 component subunit beta: bckdhb; dihydrolipoyl dehydrogenase: dldh; 2-oxoisovalerate dehydrogenase E2 component (dihydrolipoyl transacylase): dbt.
- L-Alanine <=> Pyruvate. L-Alanine + Glyoxylate <=> Pyruvate + Glycine (R00369, EC 2.6.1.44). Catalysed by alanine-glyoxylate transaminase / (R)-3-amino-2-methylpropionate-pyruvate transaminase: 133454923, 133454924; alanine-glyoxylate transaminase / serine-glyoxylate transaminase / serine-pyruvate transaminase: agxtb (133452711), agxta (133458059).
- Links 2-Oxo-5-methylthiopentanoic acid and Homomethionine. 2-Oxo-5-methylthiopentanoic acid + L-Amino acid <=> Homomethionine + 2-Oxo acid (R08622, EC 2.6.1.-). Catalysed by branched-chain amino acid aminotransferase: bcat2, bcat1.
- Links 2-Oxo-6-methylthiohexanoic acid and Dihomomethionine. 2-Oxo-6-methylthiohexanoic acid + L-Amino acid <=> Dihomomethionine + 2-Oxo acid (R08626, EC 2.6.1.-). Catalysed by branched-chain amino acid aminotransferase: bcat2, bcat1.

Modules complete in this genome:
- Lysine degradation, lysine => saccharopine => acetoacetyl-CoA (M00032)
- Citrate cycle, first carbon oxidation, oxaloacetate => 2-oxoglutarate (M00010)
- Citrate cycle, second carbon oxidation, 2-oxoglutarate => oxaloacetate (M00011)
- Pyruvate oxidation, pyruvate => acetyl-CoA (M00307)

Related pathways:
- Citrate cycle (TCA cycle); Arginine biosynthesis; Alanine, aspartate and glutamate metabolism; Glycine, serine and threonine metabolism; Cysteine and methionine metabolism; Valine, leucine and isoleucine biosynthesis; Lysine degradation; Pyruvate metabolism; Propanoate metabolism
